Inorganic Ion Transport and Metabolism in Clostridium baratii str. Sullivan
Subsystem of KBase model GCF_000789395.1, a genome-scale metabolic model of Clostridium baratii str. Sullivan. It holds 8 reactions and 17 genes.
The model file names no subsystems; reactions are grouped by the subsystem or pathway that their identifiers have in BiGG, VMH, KEGG or MetaCyc, so a group may be only a fragment of its pathway.

- H2O [cytosol] + ATP [cytosol] + Cd2+ [cytosol] → ADP [cytosol] + Phosphate [cytosol] + H+ [cytosol] + Cd2+ [extracellular space]. Cadmium-translocating P-type ATPase (EC 3.6.3.3, 3.6.3.46, 3.A.3.-.-), encoded by U729_RS07165 and U729_RS08330 and U729_RS15300 and U729_RS02870.
- H2O [cytosol] + ATP [cytosol] + Fe2+ [extracellular space] → ADP [cytosol] + Phosphate [cytosol] + H+ [cytosol] + Fe2+ [cytosol]. iron (II) transport via ABC system, encoded by U729_RS10045 and U729_RS05110 and U729_RS09250.
- H2O [cytosol] + ATP [cytosol] + Phosphate [extracellular space] ⇌ ADP [cytosol] + 2 Phosphate [cytosol] + H+ [cytosol]. phosphate-transporting ATPase (EC 3.6.3.27, 3.A.1.7.-, 7.3.2.1), encoded by U729_RS12915 and U729_RS12905 and U729_RS12910 and U729_RS12900.
- H2O [cytosol] + ATP [cytosol] + Zn2+ [extracellular space] → ADP [cytosol] + Phosphate [cytosol] + Zn2+ [cytosol] + H+ [cytosol]. zinc transport via ABC system (EC 3.A.1.15.-, 7.2.2.s), encoded by U729_RS08305 and U729_RS00575 and U729_RS00570.
- H2O [cytosol] + ATP [cytosol] + K+ [extracellular space] → ADP [cytosol] + Phosphate [cytosol] + H+ [cytosol] + K+ [cytosol]. K(+)-importing ATPase (EC 3.6.3.10, 3.6.3.12, 7.2.2.d), encoded by U729_RS00870 or U729_RS00875 or U729_RS00865.
- H2O [cytosol] + ATP [cytosol] + fe3 [extracellular space] → ADP [cytosol] + Phosphate [cytosol] + H+ [cytosol] + fe3 [cytosol]. ATP phosphohydrolase (ferric-ion-transporting) (EC 3.6.3.30, 7.2.2.e), no gene assigned.
- H2O [cytosol] + ATP [cytosol] + Hg2+ [cytosol] → ADP [cytosol] + Phosphate [cytosol] + H+ [cytosol] + Hg2+ [extracellular space]. Mercury (Hg+2) ABC transporter, encoded by U729_RS07165 and U729_RS08330 and U729_RS15300 and U729_RS02870.
- Sulfate + H+ → 2 O2 + H2S in the cytosol. Hydrogen sulfide oxidation, no gene assigned.

Genes: U729_RS07165, U729_RS08330, U729_RS15300, U729_RS02870, U729_RS10045, U729_RS05110, U729_RS09250, U729_RS12915, U729_RS12905, U729_RS12910, U729_RS12900, U729_RS08305, U729_RS00575, U729_RS00570, U729_RS00870, U729_RS00875, U729_RS00865